Ruminococcus_gnavus (ChildrenGutMicrobialGEMs): Nitrogen metabolism
Organism: Mediterraneibacter gnavus
4 reactions.

- 2 H+ + Carbamate ⇌ CO2 + NH3 in the cyrosol. carbamate hydro-lyase (EC 3.5.1.110), encoded by unknown gene.
- 6 H+ + 16 ADP + 16 Phosphate + 2 NH3 + 8 Oxidizedferredoxin + H2 → 16 ATP + 16 H2O + 8 Reducedferredoxin + N2 in the cyrosol. reduced ferredoxin:dinitrogen oxidoreductase (ATP-hydrolysing) (EC 1.18.6.1), encoded by unknown gene.
- H2O + NAD + Nitrous oxide → 2 H+ + NADH + 2 NO in the cyrosol. Nitrous-oxide:(acceptor) oxidoreductase (NO-forming) (EC 1.7.1.14), encoded by unknown gene.
- H2O + Cytochrome c3+ + NO → 2 H+ + Cytochrome c2+ + Nitrite in the cyrosol. Ferrocytochrome-c:oxygen oxidoreductase (EC 1.7.2.1), encoded by unknown gene.